# Starch and sucrose metabolism - Neisseria meningitidis M04-240196 (serogroup B)
KEGG pathway nmq00500
Organism: Neisseria meningitidis M04-240196 (serogroup B) (Prokaryotes > Bacteria > Betaproteobacteria > Neisseria)
Genes are placed on KEGG's reference pathway by orthology. The organism may not use every step.
Class: Metabolism > Carbohydrate metabolism

[Reactions]
D-Glucose 1-phosphate => UDP-glucose. UTP + D-Glucose 1-phosphate <=> Diphosphate + UDP-glucose (R00289, EC 2.7.7.9). Catalysed by UTP--glucose-1-phosphate uridylyltransferase: galU (NMBM04240196_1529).
D-Glucose 1-phosphate <=> D-Glucose 6-phosphate (R08639, EC 5.4.2.2). Catalysed by phosphomannomutase / phosphoglucomutase: pgm (NMBM04240196_1374).
D-Glucose => D-Glucose 6-phosphate. ATP + D-Glucose <=> ADP + D-Glucose 6-phosphate (R00299, EC 2.7.1.2). Catalysed by glucokinase: glk (NMBM04240196_0816).
beta-D-Glucose 1-phosphate <=> D-Glucose 6-phosphate (R11310, EC 5.4.2.6). Catalysed by beta-phosphoglucomutase: pgmB (NMBM04240196_0399).
D-Glucose 6-phosphate <=> D-Fructose 6-phosphate (R00771, EC 5.3.1.9). Catalysed by glucose-6-phosphate isomerase: NMBM04240196_0342, pgi (NMBM04240196_0818).
Maltose => D-Glucose + beta-D-Glucose 1-phosphate. Maltose + Orthophosphate <=> D-Glucose + beta-D-Glucose 1-phosphate (R01555, EC 2.4.1.8). Catalysed by maltose phosphorylase: NMBM04240196_0398.
